Glyoxylate and dicarboxylate metabolism - Mycobacterium intracellulare ATCC 13950
KEGG pathway mia00630
Organism: Mycobacterium intracellulare ATCC 13950 (Prokaryotes > Bacteria > Actinomycetota > Mycobacterium)
Projected from a reference pathway through KEGG orthologs, so not all of it need apply to this organism.
Class: Metabolism > Carbohydrate metabolism

## Glyoxylate cycle (module M00012, complete in this genome)
(1) Acetyl-CoA + Oxaloacetate <=> Citrate. Citrate + CoA <=> Acetyl-CoA + H2O + Oxaloacetate (R00351, EC 2.3.3.1, 2.3.3.5). Catalysed by citrate synthase: OCU_08920, OCU_08960, OCU_03040.
(2) Citrate <=> cis-Aconitate. Citrate <=> cis-Aconitate + H2O (R01325, EC 4.2.1.3). Catalysed by aconitate hydratase: OCU_31440.
(3) cis-Aconitate <=> Isocitrate. Isocitrate <=> cis-Aconitate + H2O (R01900, EC 4.2.1.3). Catalysed by aconitate hydratase: OCU_31440.
(4) Isocitrate => Glyoxylate. Isocitrate <=> Succinate + Glyoxylate (R00479, EC 4.1.3.1). Catalysed by isocitrate/methylisocitrate lyase: OCU_26010, OCU_45490.
(5) Acetyl-CoA + Glyoxylate <=> (S)-Malate. (S)-Malate + CoA <=> Acetyl-CoA + H2O + Glyoxylate (R00472, EC 2.3.3.9). Catalysed by malate synthase: OCU_26980.
(6) (S)-Malate <=> Oxaloacetate. (S)-Malate + NAD+ <=> Oxaloacetate + NADH + H+ (R00342, EC 1.1.1.37). Catalysed by malate dehydrogenase: OCU_12850.

## Propanoyl-CoA metabolism, propanoyl-CoA => succinyl-CoA (module M00741, complete in this genome)
(1) Propanoyl-CoA => (S)-Methylmalonyl-CoA. ATP + Propanoyl-CoA + HCO3- <=> ADP + Orthophosphate + (S)-Methylmalonyl-CoA (R01859, EC 6.4.1.3). Catalysed by acetyl-CoA/propionyl-CoA/long-chain acyl-CoA carboxylase, biotin carboxylase, biotin carboxyl carrier protein: OCU_41130; acetyl-CoA/propionyl-CoA carboxylase carboxyl transferase subunit: OCU_21950; propionyl-CoA/long-chain acyl-CoA carboxylase carboxyl transferase subunit: OCU_41080; acyl-CoA carboxylase epsilon subunit: OCU_41090.
(2) (S)-Methylmalonyl-CoA => (R)-Methylmalonyl-CoA. (R)-Methylmalonyl-CoA <=> (S)-Methylmalonyl-CoA (R02765, EC 5.1.99.1). Catalysed by methylmalonyl-CoA/ethylmalonyl-CoA epimerase: OCU_16260.
(3) (R)-Methylmalonyl-CoA <=> Succinyl-CoA (R00833, EC 5.4.99.2). Catalysed by methylmalonyl-CoA mutase: OCU_31170, OCU_31180; methylmalonyl-CoA mutase, N-terminal domain: OCU_07080; methylmalonyl-CoA mutase, C-terminal domain: OCU_07090.

## Further reactions
- Acetyl-CoA => Acetoacetyl-CoA. 2 Acetyl-CoA <=> CoA + Acetoacetyl-CoA (R00238, EC 2.3.1.9). Catalysed by acetyl-CoA C-acetyltransferase: OCU_26670, OCU_05170, OCU_05290, OCU_05500, OCU_09470, OCU_13840, OCU_11020, OCU_09120, OCU_37750, OCU_48210, OCU_08530, OCU_16270, OCU_16550, OCU_14000, OCU_16820, OCU_28230.
- (2S)-Ethylmalonyl-CoA <=> (2R)-Ethylmalonyl-CoA (R09979, EC 5.1.99.1). Catalysed by methylmalonyl-CoA/ethylmalonyl-CoA epimerase: OCU_16260.
- 2-Phosphoglycolate => Glycolate. 2-Phosphoglycolate + H2O <=> Glycolate + Orthophosphate (R01334, EC 3.1.3.18). Catalysed by phosphoglycolate phosphatase: OCU_22120.
- Glycolate + Oxygen <=> Glyoxylate + Hydrogen peroxide (R00475, EC 1.1.3.15). Catalysed by glycolate dehydrogenase FAD-linked subunit: OCU_15530, OCU_21570.
- Hydrogen peroxide => Oxygen. 2 Hydrogen peroxide <=> Oxygen + 2 H2O (R00009, EC 1.11.1.6). Catalysed by catalase: OCU_33500, OCU_39110.
- Glycine => L-Serine. 5,10-Methylenetetrahydrofolate + Glycine + H2O <=> Tetrahydrofolate + L-Serine (R00945, EC 2.1.2.1). Catalysed by glycine hydroxymethyltransferase: OCU_11190.
- Glycine => Ammonia. Glycine + Tetrahydrofolate + NAD+ <=> 5,10-Methylenetetrahydrofolate + Ammonia + CO2 + NADH + H+ (R01221, EC 1.4.1.27). Catalysed by glycine cleavage system P protein (glycine dehydrogenase): OCU_27030; dihydrolipoyl dehydrogenase: OCU_45540; glycine cleavage system T protein (aminomethyltransferase): OCU_22490; glycine cleavage system H protein: OCU_27080.
- Formate <=> CO2. Formate + NAD+ <=> H+ + CO2 + NADH (R00519, EC 1.17.1.9). Catalysed by formate dehydrogenase: OCU_48350.
- Oxalyl-CoA => Formyl-CoA. Oxalyl-CoA <=> Formyl-CoA + CO2 (R01908, EC 4.1.1.8). Catalysed by oxalyl-CoA decarboxylase: OCU_50140.
- 2-Oxoglutarate + Glyoxylate => 2-Hydroxy-3-oxoadipate. 2-Hydroxy-3-oxoadipate + CO2 <=> 2-Oxoglutarate + Glyoxylate (R00474, EC 2.2.1.5). Catalysed by multifunctional 2-oxoglutarate metabolism enzyme: OCU_12900.
- Glycolate => Glyoxylate. Glycolate + Acceptor <=> Glyoxylate + Reduced acceptor (R00476, EC 1.1.99.14). Catalysed by glycolate dehydrogenase FAD-linked subunit: OCU_15530, OCU_21570.
- L-Glutamate => L-Glutamine. ATP + L-Glutamate + Ammonia <=> ADP + Orthophosphate + L-Glutamine (R00253, EC 6.3.1.2). Catalysed by glutamine synthetase: OCU_26450, OCU_35520, OCU_22300, OCU_22370.
- D-Glycerate => 2-Phospho-D-glycerate. D-Glycerate + ATP <=> 2-Phospho-D-glycerate + ADP (R08572, EC 2.7.1.165). Catalysed by glycerate 2-kinase: OCU_22550.
- Acetate => Acetyl-CoA. ATP + Acetate + CoA <=> AMP + Diphosphate + Acetyl-CoA (R00235, EC 6.2.1.1). Catalysed by acetyl-CoA synthetase: OCU_04130.

## Compounds on the reference map, across all species
Oxygen; CO2; Ammonia; Pyruvate; Acetyl-CoA; L-Glutamate; 2-Oxoglutarate; Hydrogen peroxide; Acetate; Oxaloacetate; Glycine; Succinate; Glyoxylate; Formate; L-Glutamine; L-Serine; Succinyl-CoA; Propanoyl-CoA; Glycerone phosphate; Butanoyl-CoA; (S)-Malate; Citrate; Glycolate; Hydroxypyruvate; 3-Phospho-D-glycerate; Oxalate; D-Glycerate; Glycolaldehyde; Isocitrate; Oxalyl-CoA; Acetoacetyl-CoA; cis-Aconitate; meso-Tartaric acid; 2-Phospho-D-glycerate; (S)-Methylmalonyl-CoA; Formyl-CoA; Crotonoyl-CoA; Pentanoyl-CoA; (R,R)-Tartaric acid; Dihydroxyfumarate; 2-Phosphoglycolate; 4-Hydroxy-2-oxoglutarate; 2-Hydroxy-3-oxopropanoate; D-Ribulose 1,5-bisphosphate; (R)-Methylmalonyl-CoA; Ethylene glycol; Mesaconate; 3-Ethylmalate; 3-Oxalomalate; 3-Propylmalate; Formyl phosphate; 2-Hydroxy-3-oxoadipate; 2-Hydroxy-3-oxosuccinate; trans-2,3-Epoxysuccinate; (R)-3-Hydroxybutanoyl-CoA; L-threo-3-Methylaspartate; L-Malyl-CoA; L-erythro-3-Methylmalyl-CoA; 2-Methylfumaryl-CoA; N-Formylderivatives; (2S)-Ethylmalonyl-CoA; (2S)-Methylsuccinyl-CoA; (2R)-Ethylmalonyl-CoA; D-Ribulose 1-phosphate

## Modules complete in this genome
- Glyoxylate cycle (M00012)
- Propanoyl-CoA metabolism, propanoyl-CoA => succinyl-CoA (M00741)
- Glycine cleavage system (M00621)

## Related pathways
- Glycolysis / Gluconeogenesis; Citrate cycle (TCA cycle); Pentose phosphate pathway; Ascorbate and aldarate metabolism; Fatty acid degradation; Purine metabolism; Alanine, aspartate and glutamate metabolism; Glycine, serine and threonine metabolism; Pyruvate metabolism; Carbon fixation by Calvin cycle; Vitamin B6 metabolism; Nitrogen metabolism
